Glyoxylate and dicarboxylate metabolism in Acinetobacter baumannii NIPH 67
Subsystem of AGORA2 Acinetobacter baumannii NIPH 67, a genome-scale metabolic model of Acinetobacter baumannii NIPH 67, version 2.01. It holds 15 reactions and 24 genes.

1. formamidase (FORAMD), EC 3.5.1.49
   Formamide + H2O → Formate + Ammonium  (cytosol)

2. Formate Dehydrogenase (FDH), EC 1.2.1.2
   Formate + NAD+ → CO2 + NADH  (cytosol)
   Genes: F917_RS08270 or F917_RS08275

3. glu-L[c]:ferredoxin oxidoreductase (transaminating) (GLFRDO), EC 1.4.7.1
   Oxidized ferredoxin + 2 L-glutamate ⇌ 2-Oxoglutarate + Reduced ferredoxin + L-glutamine  (cytosol)
   Genes: 1217627.3.1364_5.peg

4. Glyoxylate synthase, reversible (GLXS), EC 2.3.3.9
   CoA + H+ + L-malate ⇌ Acetyl-CoA + glyoxylate + H2O  (cytosol)
   Genes: 1217627.3.2014_45.peg

5. Glyoxylate Oxidase (GLXO1)
   glyoxylate + H2O + NAD+ → 2 H+ + NADH + oxalate(2-)  (cytosol)
   Genes: F917_RS12615 or F917_RS16650 or F917_RS10845 or F917_RS09035 or F917_RS12115 or F917_RS16450 or F917_RS15715 or F917_RS18095 or F917_RS16515 or F917_RS17425 or F917_RS12225 or F917_RS20290

6. Glycolate dehydrogenase (NAD) (GLYCLTDx), EC 1.1.1.26
   glyoxylate + H+ + NADH → glycolate + NAD+  (cytosol)
   Genes: F917_RS10015 and F917_RS10015

7. Glycolate Dehydrogenase (NADP) (GLYCLTDy), EC 1.1.1.79
   glyoxylate + H+ + NADPH → glycolate + NADP+  (cytosol)
   Genes: F917_RS10015 and F917_RS10015

8. hydroxypyruvate isomerase (HPYRI), EC 5.3.1.22
   3-hydroxypyruvate ⇌ 2-Hydroxy-3-oxopropanoate  (cytosol)
   Genes: F917_RS19805

9. tartronate semialdehyde reductase irreversible (TRSAR)
   2-Hydroxy-3-oxopropanoate + H+ + NADH → D-glycerate + NAD+  (cytosol)
   Genes: F917_RS12735

10. tartronate semialdehyde reductase, NADP (TRSARry), EC 1.1.1.60
   2-Hydroxy-3-oxopropanoate + H+ + NADPH ⇌ D-glycerate + NADP+  (cytosol)
   Genes: F917_RS12735

11. Phosphoglycolate Phosphatase (PGLYCP), EC 3.1.3.18
   2-phosphonatoglycolate(3-) + H2O → glycolate + phosphate  (cytosol)
   Genes: F917_RS18815 or F917_RS21185

12. (R,R)-tartrate carboxy-lyase (D-glycerate-forming), irreversible (TARCGLYLi)
   H+ + L-tartrate → CO2 + D-glycerate  (cytosol)
   Genes: F917_RS18685 and F917_RS18685

13. L(+)-tartrate dehydratase (TARTD), EC 4.2.1.32
   L-tartrate → H2O + Oxaloacetate  (cytosol)
   Genes: F917_RS17280 or F917_RS17275

14. tartrate dehydrogenase (TARTRDH), EC 1.1.1.93
   NAD+ + L-tartrate ⇌ H+ + NADH + Oxaloglycolate  (cytosol)
   Genes: F917_RS18685 and F917_RS18685

15. meso-Tartaric acid:NAD+ oxidoreductase (TARTRDH2), EC 1.1.1.93
   NAD+ + meso-Tartrate ⇌ H+ + NADH + Oxaloglycolate  (cytosol)
   Genes: F917_RS18685 and F917_RS18685

Genes: F917_RS08270, F917_RS08275, 1217627.3.1364_5.peg, F917_RS12615, F917_RS16650, F917_RS10845, F917_RS09035, F917_RS12115, F917_RS16450, F917_RS15715, F917_RS18095, F917_RS16515, F917_RS17425, F917_RS12225, F917_RS20290, 1217627.3.2014_45.peg, F917_RS10015, F917_RS19805, F917_RS18815, F917_RS21185, F917_RS18685, F917_RS17280, F917_RS17275, F917_RS12735